Pathway: Biosynthesis of amino acids - Hydrogenovibrio thermophilus
KEGG pathway htr01230
Organism: Hydrogenovibrio thermophilus (Prokaryotes > Bacteria > other Gammaproteobacteria > Hydrogenovibrio)
Derived from the reference map by orthology, which does not show that the pathway is active here.
Class: Pathway map

This map presents a modular architecture of the biosynthesis pathways of twenty amino acids, which may be viewed as consisting of the core part and its extensions. The core part is the KEGG module for conversion of three-carbon compounds from glyceraldehyde-3P to pyruvate, together with the pathways around serine and glycine. This KEGG module is the most conserved one in the KEGG MODULE database and is found in almost all the completely sequenced genomes. The extensions are the pathways containing the reaction modules RM001, RM033, RM032, and RM002 for biosynthesis of branched-chain amino acids (left) and basic amino acids (bottom), and the pathways for biosynthesis of histidine and aromatic amino acids (top right). It is interesting to note that the so-called essential amino acids that cannot be synthesized in human and other organisms generally appear in these extensions. Furthermore, the bottom extension of basic amino acids appears to be most divergent containing multiple pathways for lysine biosynthesis and multiple gene sets for arginine biosynthesis.

## Valine/isoleucine biosynthesis, pyruvate => valine / 2-oxobutanoate => isoleucine (module M00019, complete in this genome)
1. Pyruvate => (S)-2-Acetolactate. (S)-2-Acetolactate + CO2 <=> 2 Pyruvate (R00226, EC 2.2.1.6). Catalysed by acetolactate synthase I/II/III large subunit: EPV75_00435, EPV75_03835, EPV75_11285; acetolactate synthase I/III small subunit: ilvN (EPV75_03840).
2. (S)-2-Acetolactate <=> 3-Hydroxy-3-methyl-2-oxobutanoic acid (R05071, EC 1.1.1.86). Catalysed by ketol-acid reductoisomerase: ilvC (EPV75_03845).
3. 3-Hydroxy-3-methyl-2-oxobutanoic acid => (R)-2,3-Dihydroxy-3-methylbutanoate. (R)-2,3-Dihydroxy-3-methylbutanoate + NADP+ <=> 3-Hydroxy-3-methyl-2-oxobutanoic acid + NADPH + H+ (R04440, EC 1.1.1.86). Catalysed by ketol-acid reductoisomerase: ilvC.
- Alternative to steps 2-3: (S)-2-Acetolactate => (R)-2,3-Dihydroxy-3-methylbutanoate. (R)-2,3-Dihydroxy-3-methylbutanoate + NADP+ <=> (S)-2-Acetolactate + NADPH + H+ (R04439, EC 1.1.1.86). Catalysed by ketol-acid reductoisomerase: ilvC.
4. (R)-2,3-Dihydroxy-3-methylbutanoate => 3-Methyl-2-oxobutanoic acid. (R)-2,3-Dihydroxy-3-methylbutanoate <=> 3-Methyl-2-oxobutanoic acid + H2O (R04441, EC 4.2.1.9). Catalysed by dihydroxy-acid dehydratase: EPV75_03645.
5. 3-Methyl-2-oxobutanoic acid <=> L-Valine. L-Valine + 2-Oxoglutarate <=> 3-Methyl-2-oxobutanoic acid + L-Glutamate (R01214, EC 2.6.1.42). Catalysed by branched-chain amino acid aminotransferase: EPV75_03290, ilvE (EPV75_04920).
6. New starting compound: 2-Oxobutanoate => (S)-2-Aceto-2-hydroxybutanoate. Pyruvate + 2-Oxobutanoate <=> (S)-2-Aceto-2-hydroxybutanoate + CO2 (R08648, EC 2.2.1.6). Catalysed by acetolactate synthase I/II/III large subunit: EPV75_00435, EPV75_03835, EPV75_11285; acetolactate synthase I/III small subunit: ilvN.
7. (S)-2-Aceto-2-hydroxybutanoate <=> (R)-3-Hydroxy-3-methyl-2-oxopentanoate (R05069, EC 1.1.1.86). Catalysed by ketol-acid reductoisomerase: ilvC.
8. (R)-3-Hydroxy-3-methyl-2-oxopentanoate => (R)-2,3-Dihydroxy-3-methylpentanoate. (R)-2,3-Dihydroxy-3-methylpentanoate + NADP+ <=> (R)-3-Hydroxy-3-methyl-2-oxopentanoate + NADPH + H+ (R05068, EC 1.1.1.86). Catalysed by ketol-acid reductoisomerase: ilvC.
9. (R)-2,3-Dihydroxy-3-methylpentanoate => (S)-3-Methyl-2-oxopentanoic acid. (R)-2,3-Dihydroxy-3-methylpentanoate <=> (S)-3-Methyl-2-oxopentanoic acid + H2O (R05070, EC 4.2.1.9). Catalysed by dihydroxy-acid dehydratase: EPV75_03645.
10. (S)-3-Methyl-2-oxopentanoic acid <=> L-Isoleucine. L-Isoleucine + 2-Oxoglutarate <=> (S)-3-Methyl-2-oxopentanoic acid + L-Glutamate (R02199, EC 2.6.1.42). Catalysed by branched-chain amino acid aminotransferase: EPV75_03290, ilvE.

## Lysine biosynthesis, succinyl-DAP pathway, aspartate => lysine (module M00016, complete in this genome)
1. L-Aspartate => 4-Phospho-L-aspartate. ATP + L-Aspartate <=> ADP + 4-Phospho-L-aspartate (R00480, EC 2.7.2.4). Catalysed by aspartate kinase: EPV75_03220, EPV75_08520.
2. 4-Phospho-L-aspartate => L-Aspartate 4-semialdehyde. L-Aspartate 4-semialdehyde + Orthophosphate + NADP+ <=> 4-Phospho-L-aspartate + NADPH + H+ (R02291, EC 1.2.1.11). Catalysed by aspartate-semialdehyde dehydrogenase: EPV75_04555.
3. L-Aspartate 4-semialdehyde => (2S,4S)-4-Hydroxy-2,3,4,5-tetrahydrodipicolinate. L-Aspartate 4-semialdehyde + Pyruvate <=> (2S,4S)-4-Hydroxy-2,3,4,5-tetrahydrodipicolinate + H2O (R10147, EC 4.3.3.7). Catalysed by 4-hydroxy-tetrahydrodipicolinate synthase: EPV75_08375.
4. (2S,4S)-4-Hydroxy-2,3,4,5-tetrahydrodipicolinate => 2,3,4,5-Tetrahydrodipicolinate. 2,3,4,5-Tetrahydrodipicolinate + NAD+ + H2O <=> (2S,4S)-4-Hydroxy-2,3,4,5-tetrahydrodipicolinate + NADH + H+ (R04198, EC 1.17.1.8). Catalysed by 4-hydroxy-tetrahydrodipicolinate reductase: EPV75_04890. Alternatively: 2,3,4,5-Tetrahydrodipicolinate + NADP+ + H2O <=> (2S,4S)-4-Hydroxy-2,3,4,5-tetrahydrodipicolinate + NADPH + H+ (R04199, EC 1.17.1.8). Catalysed by 4-hydroxy-tetrahydrodipicolinate reductase: EPV75_04890.
5. 2,3,4,5-Tetrahydrodipicolinate => N-Succinyl-2-L-amino-6-oxoheptanedioate. Succinyl-CoA + 2,3,4,5-Tetrahydrodipicolinate + H2O <=> CoA + N-Succinyl-2-L-amino-6-oxoheptanedioate (R04365, EC 2.3.1.117). Catalysed by 2,3,4,5-tetrahydropyridine-2,6-dicarboxylate N-succinyltransferase: EPV75_07100.
6. N-Succinyl-2-L-amino-6-oxoheptanedioate => N-Succinyl-LL-2,6-diaminoheptanedioate. N-Succinyl-LL-2,6-diaminoheptanedioate + 2-Oxoglutarate <=> N-Succinyl-2-L-amino-6-oxoheptanedioate + L-Glutamate (R04475, EC 2.6.1.17). Catalysed by acetylornithine/N-succinyldiaminopimelate aminotransferase: EPV75_03285.
7. N-Succinyl-LL-2,6-diaminoheptanedioate => LL-2,6-Diaminoheptanedioate. N-Succinyl-LL-2,6-diaminoheptanedioate + H2O <=> Succinate + LL-2,6-Diaminoheptanedioate (R02734, EC 3.5.1.18). Catalysed by succinyl-diaminopimelate desuccinylase: EPV75_07110.
8. LL-2,6-Diaminoheptanedioate <=> meso-2,6-Diaminoheptanedioate (R02735, EC 5.1.1.7). Catalysed by diaminopimelate epimerase: EPV75_02655.
9. meso-2,6-Diaminoheptanedioate => L-Lysine. meso-2,6-Diaminoheptanedioate <=> L-Lysine + CO2 (R00451, EC 4.1.1.20). Catalysed by diaminopimelate decarboxylase: lysA (EPV75_10190).

## Histidine biosynthesis, PRPP => histidine (module M00026, complete in this genome)
1. 5-Phospho-alpha-D-ribose 1-diphosphate => 1-(5-Phospho-D-ribosyl)-ATP. 1-(5-Phospho-D-ribosyl)-ATP + Diphosphate <=> ATP + 5-Phospho-alpha-D-ribose 1-diphosphate (R01071, EC 2.4.2.17). Catalysed by ATP phosphoribosyltransferase: EPV75_05585; ATP phosphoribosyltransferase regulatory subunit: EPV75_06040.
2. 1-(5-Phospho-D-ribosyl)-ATP => Phosphoribosyl-AMP. 1-(5-Phospho-D-ribosyl)-ATP + H2O <=> Phosphoribosyl-AMP + Diphosphate (R04035, EC 3.6.1.31). Catalysed by phosphoribosyl-ATP pyrophosphohydrolase: EPV75_10860.
3. Phosphoribosyl-AMP => 5-(5-Phospho-D-ribosylaminoformimino)-1-(5-phosphoribosyl)-imidazole-4-carboxamide. Phosphoribosyl-AMP + H2O <=> 5-(5-Phospho-D-ribosylaminoformimino)-1-(5-phosphoribosyl)-imidazole-4-carboxamide (R04037, EC 3.5.4.19). Catalysed by phosphoribosyl-AMP cyclohydrolase: hisI (EPV75_01630).
4. 5-(5-Phospho-D-ribosylaminoformimino)-1-(5-phosphoribosyl)-imidazole-4-carboxamide <=> N-(5'-Phospho-D-1'-ribulosylformimino)-5-amino-1-(5''-phospho-D-ribosyl)-4-imidazolecarboxamide (R04640, EC 5.3.1.16). Catalysed by phosphoribosylformimino-5-aminoimidazole carboxamide ribotide isomerase: hisA (EPV75_10850).
5. N-(5'-Phospho-D-1'-ribulosylformimino)-5-amino-1-(5''-phospho-D-ribosyl)-4-imidazolecarboxamide => D-erythro-1-(Imidazol-4-yl)glycerol 3-phosphate. N-(5'-Phospho-D-1'-ribulosylformimino)-5-amino-1-(5''-phospho-D-ribosyl)-4-imidazolecarboxamide + L-Glutamine <=> D-erythro-1-(Imidazol-4-yl)glycerol 3-phosphate + 1-(5'-Phosphoribosyl)-5-amino-4-imidazolecarboxamide + L-Glutamate (R04558, EC 4.3.2.10). Catalysed by imidazole glycerol-phosphate synthase subunit HisF: hisF (EPV75_10855); imidazole glycerol-phosphate synthase subunit HisH: hisH (EPV75_10845).
6. D-erythro-1-(Imidazol-4-yl)glycerol 3-phosphate => 3-(Imidazol-4-yl)-2-oxopropyl phosphate. D-erythro-1-(Imidazol-4-yl)glycerol 3-phosphate <=> 3-(Imidazol-4-yl)-2-oxopropyl phosphate + H2O (R03457, EC 4.2.1.19). Catalysed by imidazoleglycerol-phosphate dehydratase: hisB (EPV75_10840).
7. 3-(Imidazol-4-yl)-2-oxopropyl phosphate => L-Histidinol phosphate. L-Histidinol phosphate + 2-Oxoglutarate <=> 3-(Imidazol-4-yl)-2-oxopropyl phosphate + L-Glutamate (R03243, EC 2.6.1.9). Catalysed by histidinol-phosphate aminotransferase: EPV75_03605, EPV75_06575.
8. L-Histidinol phosphate => L-Histidinol. L-Histidinol phosphate + H2O <=> L-Histidinol + Orthophosphate (R03013, EC 3.1.3.15). Catalysed by histidinol-phosphatase: EPV75_05650.
9. L-Histidinol => L-Histidinal. L-Histidinol + NAD+ <=> L-Histidinal + NADH + H+ (R03012, EC 1.1.1.23). Catalysed by histidinol dehydrogenase: hisD (EPV75_05590).
10. L-Histidinal => L-Histidine. L-Histidinal + H2O + NAD+ <=> L-Histidine + NADH + H+ (R01163, EC 1.1.1.23). Catalysed by histidinol dehydrogenase: hisD.

## Shikimate pathway, phosphoenolpyruvate + erythrose-4P => chorismate (module M00022, complete in this genome)
1. Phosphoenolpyruvate + D-Erythrose 4-phosphate => 2-Dehydro-3-deoxy-D-arabino-heptonate 7-phosphate. Phosphoenolpyruvate + D-Erythrose 4-phosphate + H2O <=> 2-Dehydro-3-deoxy-D-arabino-heptonate 7-phosphate + Orthophosphate (R01826, EC 2.5.1.54). Catalysed by 3-deoxy-7-phosphoheptulonate synthase: aroG (EPV75_07560).
2. 2-Dehydro-3-deoxy-D-arabino-heptonate 7-phosphate => 3-Dehydroquinate. 2-Dehydro-3-deoxy-D-arabino-heptonate 7-phosphate <=> 3-Dehydroquinate + Orthophosphate (R03083, EC 4.2.3.4). Catalysed by 3-dehydroquinate synthase: EPV75_11740.
3. 3-Dehydroquinate => 3-Dehydroshikimate. 3-Dehydroquinate <=> 3-Dehydroshikimate + H2O (R03084, EC 4.2.1.10). Catalysed by 3-dehydroquinate dehydratase II: aroQ (EPV75_02830).
4. 3-Dehydroshikimate => Shikimate. Shikimate + NADP+ <=> 3-Dehydroshikimate + NADPH + H+ (R02413, EC 1.1.1.25). Catalysed by shikimate dehydrogenase: EPV75_01050.
5. Shikimate => Shikimate 3-phosphate. ATP + Shikimate <=> ADP + Shikimate 3-phosphate (R02412, EC 2.7.1.71). Catalysed by shikimate kinase: aroK (EPV75_11745).
6. Shikimate 3-phosphate => 5-O-(1-Carboxyvinyl)-3-phosphoshikimate. Phosphoenolpyruvate + Shikimate 3-phosphate <=> Orthophosphate + 5-O-(1-Carboxyvinyl)-3-phosphoshikimate (R03460, EC 2.5.1.19). Catalysed by 3-phosphoshikimate 1-carboxyvinyltransferase: aroA (EPV75_06585).
7. 5-O-(1-Carboxyvinyl)-3-phosphoshikimate => Chorismate. 5-O-(1-Carboxyvinyl)-3-phosphoshikimate <=> Chorismate + Orthophosphate (R01714, EC 4.2.3.5). Catalysed by chorismate synthase: EPV75_08270.

## Tryptophan biosynthesis, chorismate => tryptophan (module M00023, complete in this genome)
1. Chorismate => Anthranilate. Chorismate + Ammonia <=> Anthranilate + Pyruvate + H2O (R00985, EC 4.1.3.27). Catalysed by anthranilate synthase component I: EPV75_01845; anthranilate synthase component II: EPV75_01850. Alternatively: Chorismate + L-Glutamine <=> Anthranilate + Pyruvate + L-Glutamate (R00986, EC 4.1.3.27). Catalysed by anthranilate synthase component I: EPV75_01845; anthranilate synthase component II: EPV75_01850.
2. Anthranilate => N-(5-Phospho-D-ribosyl)anthranilate. N-(5-Phospho-D-ribosyl)anthranilate + Diphosphate <=> Anthranilate + 5-Phospho-alpha-D-ribose 1-diphosphate (R01073, EC 2.4.2.18). Catalysed by anthranilate phosphoribosyltransferase: trpD (EPV75_01855).
3. N-(5-Phospho-D-ribosyl)anthranilate <=> 1-(2-Carboxyphenylamino)-1-deoxy-D-ribulose 5-phosphate (R03509, EC 5.3.1.24). Catalysed by phosphoribosylanthranilate isomerase: EPV75_04565.
4. 1-(2-Carboxyphenylamino)-1-deoxy-D-ribulose 5-phosphate => Indoleglycerol phosphate. 1-(2-Carboxyphenylamino)-1-deoxy-D-ribulose 5-phosphate <=> Indoleglycerol phosphate + CO2 + H2O (R03508, EC 4.1.1.48). Catalysed by indole-3-glycerol phosphate synthase: trpC (EPV75_01860).
5. Indoleglycerol phosphate => L-Tryptophan. L-Serine + Indoleglycerol phosphate <=> L-Tryptophan + D-Glyceraldehyde 3-phosphate + H2O (R02722, EC 4.2.1.20). Catalysed by tryptophan synthase alpha chain: EPV75_04575; tryptophan synthase beta chain: trpB (EPV75_04570), trpB (EPV75_11045).

## Glycolysis, core module involving three-carbon compounds (module M00002, complete in this genome)
1. Glycerone phosphate <=> D-Glyceraldehyde 3-phosphate. D-Glyceraldehyde 3-phosphate <=> Glycerone phosphate (R01015, EC 5.3.1.1). Catalysed by triosephosphate isomerase (TIM): EPV75_04630.
2. D-Glyceraldehyde 3-phosphate <=> 3-Phospho-D-glyceroyl phosphate. D-Glyceraldehyde 3-phosphate + Orthophosphate + NAD+ <=> 3-Phospho-D-glyceroyl phosphate + NADH + H+ (R01061, EC 1.2.1.12). Catalysed by glyceraldehyde 3-phosphate dehydrogenase (phosphorylating): gap (EPV75_01795).
3. 3-Phospho-D-glyceroyl phosphate <=> 3-Phospho-D-glycerate. ATP + 3-Phospho-D-glycerate <=> ADP + 3-Phospho-D-glyceroyl phosphate (R01512, EC 2.7.2.3). Catalysed by phosphoglycerate kinase: pgk (EPV75_01800).
4. 3-Phospho-D-glycerate <=> 2-Phospho-D-glycerate. 2-Phospho-D-glycerate <=> 3-Phospho-D-glycerate (R01518, EC 5.4.2.12). Catalysed by 2,3-bisphosphoglycerate-independent phosphoglycerate mutase: EPV75_10780.
5. 2-Phospho-D-glycerate <=> Phosphoenolpyruvate. 2-Phospho-D-glycerate <=> Phosphoenolpyruvate + H2O (R00658, EC 4.2.1.11). Catalysed by enolase 1/2/3: EPV75_06955.
6. Phosphoenolpyruvate => Pyruvate. ATP + Pyruvate <=> ADP + Phosphoenolpyruvate (R00200, EC 2.7.1.40). Catalysed by pyruvate kinase: pyk (EPV75_01805), EPV75_10215.

## Threonine biosynthesis, aspartate => homoserine => threonine (module M00018, complete in this genome)
1. L-Aspartate => 4-Phospho-L-aspartate. Reaction R00480 (EPV75_03220, EPV75_08520), as in step 1 of module M00016.
2. 4-Phospho-L-aspartate => L-Aspartate 4-semialdehyde. Reaction R02291 (EPV75_04555), as in step 2 of module M00016.
3. L-Aspartate 4-semialdehyde => L-Homoserine. L-Homoserine + NAD+ <=> L-Aspartate 4-semialdehyde + NADH + H+ (R01773, EC 1.1.1.3). Catalysed by homoserine dehydrogenase: EPV75_06910. Alternatively: L-Homoserine + NADP+ <=> L-Aspartate 4-semialdehyde + NADPH + H+ (R01775, EC 1.1.1.3). Catalysed by homoserine dehydrogenase: EPV75_06910.
4. L-Homoserine => O-Phospho-L-homoserine. ATP + L-Homoserine <=> ADP + O-Phospho-L-homoserine (R01771, EC 2.7.1.39). Catalysed by homoserine kinase type II: EPV75_00395.
5. O-Phospho-L-homoserine => L-Threonine. O-Phospho-L-homoserine + H2O <=> L-Threonine + Orthophosphate (R01466, EC 4.2.3.1). Catalysed by threonine synthase: EPV75_06900.

## Ornithine biosynthesis, glutamate => ornithine (module M00028, complete in this genome)
1. L-Glutamate => N-Acetyl-L-glutamate. Acetyl-CoA + L-Glutamate <=> CoA + N-Acetyl-L-glutamate (R00259, EC 2.3.1.1). Catalysed by glutamate N-acetyltransferase / amino-acid N-acetyltransferase: argJ (EPV75_03600); amino-acid N-acetyltransferase: EPV75_03640.
2. N-Acetyl-L-glutamate => N-Acetyl-L-glutamate 5-phosphate. ATP + N-Acetyl-L-glutamate <=> ADP + N-Acetyl-L-glutamate 5-phosphate (R02649, EC 2.7.2.8). Catalysed by acetylglutamate kinase: argB (EPV75_10480).
3. N-Acetyl-L-glutamate 5-phosphate => N-Acetyl-L-glutamate 5-semialdehyde. N-Acetyl-L-glutamate 5-semialdehyde + Orthophosphate + NADP+ <=> N-Acetyl-L-glutamate 5-phosphate + NADPH + H+ (R03443, EC 1.2.1.38). Catalysed by N-acetyl-gamma-glutamyl-phosphate reductase: EPV75_02230.
4. N-Acetyl-L-glutamate 5-semialdehyde => N-Acetylornithine. N-Acetylornithine + 2-Oxoglutarate <=> N-Acetyl-L-glutamate 5-semialdehyde + L-Glutamate (R02283, EC 2.6.1.11). Catalysed by acetylornithine/N-succinyldiaminopimelate aminotransferase: EPV75_03285.
5. N-Acetylornithine => L-Ornithine. N-Acetylornithine + L-Glutamate <=> L-Ornithine + N-Acetyl-L-glutamate (R02282, EC 2.3.1.35). Catalysed by glutamate N-acetyltransferase / amino-acid N-acetyltransferase: argJ.

## Serine biosynthesis, glycerate-3P => serine (module M00020, complete in this genome)
1. 3-Phospho-D-glycerate <=> 3-Phosphonooxypyruvate. 3-Phospho-D-glycerate + NAD+ <=> 3-Phosphonooxypyruvate + NADH + H+ (R01513, EC 1.1.1.95). Catalysed by D-3-phosphoglycerate dehydrogenase / 2-oxoglutarate reductase: EPV75_03785.
2. 3-Phosphonooxypyruvate <=> O-Phospho-L-serine. O-Phospho-L-serine + 2-Oxoglutarate <=> 3-Phosphonooxypyruvate + L-Glutamate (R04173, EC 2.6.1.52). Catalysed by phosphoserine aminotransferase: serC (EPV75_06565).
3. O-Phospho-L-serine => L-Serine. O-Phospho-L-serine + H2O <=> L-Serine + Orthophosphate (R00582, EC 3.1.3.3). Catalysed by phosphoserine phosphatase: serB (EPV75_08665).

## Citrate cycle, first carbon oxidation, oxaloacetate => 2-oxoglutarate (module M00010, complete in this genome)
1. Oxaloacetate + Acetyl-CoA => Citrate. Citrate + CoA <=> Acetyl-CoA + H2O + Oxaloacetate (R00351, EC 2.3.3.5). Catalysed by 2-methylcitrate synthase: EPV75_02240.
2. Citrate => Isocitrate. Citrate <=> cis-Aconitate + H2O (R01325, EC 4.2.1.3). Catalysed by aconitate hydratase 2 / 2-methylisocitrate dehydratase: acnB (EPV75_06360). Then: Isocitrate <=> cis-Aconitate + H2O (R01900, EC 4.2.1.3). Catalysed by aconitate hydratase 2 / 2-methylisocitrate dehydratase: acnB. Alternatively: Citrate <=> Isocitrate (R01324, EC 4.2.1.3). Catalysed by aconitate hydratase 2 / 2-methylisocitrate dehydratase: acnB.
3. Isocitrate => 2-Oxoglutarate. Isocitrate + NADP+ <=> Oxalosuccinate + NADPH + H+ (R01899, EC 1.1.1.42). Catalysed by isocitrate dehydrogenase: EPV75_06080. Then: Oxalosuccinate <=> 2-Oxoglutarate + CO2 (R00268, EC 1.1.1.42). Catalysed by isocitrate dehydrogenase: EPV75_06080. Alternatively: Isocitrate + NADP+ <=> 2-Oxoglutarate + CO2 + NADPH + H+ (R00267, EC 1.1.1.42). Catalysed by isocitrate dehydrogenase: EPV75_06080.

## Proline biosynthesis, glutamate => proline (module M00015, complete in this genome)
1. L-Glutamate => L-Glutamyl 5-phosphate. ATP + L-Glutamate <=> ADP + L-Glutamyl 5-phosphate (R00239, EC 2.7.2.11). Catalysed by glutamate 5-kinase: EPV75_02215.
2. L-Glutamyl 5-phosphate => L-Glutamate 5-semialdehyde. L-Glutamate 5-semialdehyde + Orthophosphate + NADP+ <=> L-Glutamyl 5-phosphate + NADPH + H+ (R03313, EC 1.2.1.41). Catalysed by glutamate-5-semialdehyde dehydrogenase: EPV75_03015.
3. L-Glutamate 5-semialdehyde => (S)-1-Pyrroline-5-carboxylate. L-Glutamate 5-semialdehyde <=> (S)-1-Pyrroline-5-carboxylate + H2O (R03314). Non-enzymatic.
4. (S)-1-Pyrroline-5-carboxylate => L-Proline. L-Proline + NADP+ <=> (S)-1-Pyrroline-5-carboxylate + NADPH + H+ (R01251, EC 1.5.1.2). Catalysed by pyrroline-5-carboxylate reductase: EPV75_10130.

## Arginine biosynthesis, ornithine => arginine (module M00844, complete in this genome)
1. Carbamoyl phosphate + L-Ornithine => L-Citrulline. Carbamoyl phosphate + L-Ornithine <=> Orthophosphate + L-Citrulline (R01398, EC 2.1.3.3). Catalysed by ornithine carbamoyltransferase: argF (EPV75_03280).
2. L-Citrulline + L-Aspartate => N-(L-Arginino)succinate. ATP + L-Citrulline + L-Aspartate <=> AMP + Diphosphate + N-(L-Arginino)succinate (R01954, EC 6.3.4.5). Catalysed by argininosuccinate synthase: EPV75_05105.
3. N-(L-Arginino)succinate => L-Arginine + Fumarate. N-(L-Arginino)succinate <=> Fumarate + L-Arginine (R01086, EC 4.3.2.1). Catalysed by argininosuccinate lyase: argH (EPV75_00780).

## Methionine biosynthesis, aspartate => homoserine => methionine (module M00017, partly present)
1. L-Aspartate => 4-Phospho-L-aspartate. Reaction R00480 (EPV75_03220, EPV75_08520), as in step 1 of module M00016.
2. 4-Phospho-L-aspartate => L-Aspartate 4-semialdehyde. Reaction R02291 (EPV75_04555), as in step 2 of module M00016.
3. L-Aspartate 4-semialdehyde => L-Homoserine. Reaction R01773 (EPV75_06910), as in step 3 of module M00018. Alternatively: Reaction R01775 (EPV75_06910), as in step 3 of module M00018.
4. L-Homoserine => O-Succinyl-L-homoserine. Succinyl-CoA + L-Homoserine <=> CoA + O-Succinyl-L-homoserine (R01777, EC 2.3.1.46). Catalysed by homoserine O-acetyltransferase/O-succinyltransferase: EPV75_10140.
5. O-Succinyl-L-homoserine => L-Cystathionine. Reaction R03260. No gene is listed for this step.
6. From the product of step 3: L-Homoserine => O-Phospho-L-homoserine. Reaction R01771 (EPV75_00395), as in step 4 of module M00018.
7. O-Phospho-L-homoserine => L-Cystathionine. Reaction R13363. No gene is listed for this step.
8. L-Cystathionine => L-Homocysteine. L-Cystathionine + H2O <=> L-Homocysteine + Ammonia + Pyruvate (R01286, EC 4.4.1.13). Catalysed by cysteine-S-conjugate beta-lyase: EPV75_08320.
9. L-Homocysteine => L-Methionine. 5-Methyltetrahydrofolate + L-Homocysteine <=> Tetrahydrofolate + L-Methionine (R00946, EC 2.1.1.13). Catalysed by 5-methyltetrahydrofolate--homocysteine methyltransferase: EPV75_01190. Alternatively: 5-Methyltetrahydropteroyltri-L-glutamate + L-Homocysteine <=> Tetrahydropteroyltri-L-glutamate + L-Methionine (R04405, EC 2.1.1.14). Catalysed by 5-methyltetrahydropteroyltriglutamate--homocysteine methyltransferase: EPV75_12100.

## Pentose phosphate pathway, non-oxidative phase, fructose-6P => ribose-5P (module M00007, partly present)
1. D-Fructose 6-phosphate + D-Glyceraldehyde 3-phosphate <=> D-Erythrose 4-phosphate + D-Xylulose 5-phosphate (R01067, EC 2.2.1.1). Catalysed by transketolase: tkt (EPV75_01790).
2. D-Erythrose 4-phosphate + D-Fructose 6-phosphate <=> Sedoheptulose 7-phosphate + D-Glyceraldehyde 3-phosphate. Reaction R08575. No gene is listed for this step.
3. Sedoheptulose 7-phosphate + D-Glyceraldehyde 3-phosphate <=> D-Ribose 5-phosphate + D-Xylulose 5-phosphate (R01641, EC 2.2.1.1). Catalysed by transketolase: tkt.
4. D-Xylulose 5-phosphate <=> D-Ribulose 5-phosphate. D-Ribulose 5-phosphate <=> D-Xylulose 5-phosphate (R01529, EC 5.1.3.1). Catalysed by ribulose-phosphate 3-epimerase: EPV75_01835.
5. D-Ribulose 5-phosphate <=> D-Ribose 5-phosphate. D-Ribose 5-phosphate <=> D-Ribulose 5-phosphate (R01056, EC 5.3.1.6). Catalysed by ribose 5-phosphate isomerase A: rpiA (EPV75_08455).

## Tyrosine biosynthesis, chorismate => HPP => tyrosine (module M00025, partly present)
1. Chorismate <=> Prephenate (R01715, EC 5.4.99.5). Catalysed by chorismate mutase / prephenate dehydratase: pheA (EPV75_06570).
2. Prephenate => 3-(4-Hydroxyphenyl)pyruvate. Prephenate + NAD+ <=> 3-(4-Hydroxyphenyl)pyruvate + CO2 + NADH + H+ (R01728, EC 1.3.1.12). Catalysed by prephenate dehydrogenase: EPV75_06580.
3. 3-(4-Hydroxyphenyl)pyruvate => L-Tyrosine. L-Tyrosine + 2-Oxoglutarate <=> 3-(4-Hydroxyphenyl)pyruvate + L-Glutamate (R00734, EC 2.6.1.1, 2.6.1.9). Catalysed by aspartate aminotransferase: EPV75_09410; histidinol-phosphate aminotransferase: EPV75_03605, EPV75_06575.

## Isoleucine biosynthesis, pyruvate => 2-oxobutanoate (module M00535, partly present)
1. Pyruvate => (R)-2-Methylmalate. Reaction R07399. No gene is listed for this step.
2. (R)-2-Methylmalate => 2-Methylmaleate. (R)-2-Methylmalate <=> 2-Methylmaleate + H2O (R03896, EC 4.2.1.35). Catalysed by 3-isopropylmalate/(R)-2-methylmalate dehydratase large subunit: leuC (EPV75_04530); 3-isopropylmalate/(R)-2-methylmalate dehydratase small subunit: leuD (EPV75_04535).
3. 2-Methylmaleate => D-erythro-3-Methylmalate. 2-Methylmaleate + H2O <=> D-erythro-3-Methylmalate (R03898, EC 4.2.1.35). Catalysed by 3-isopropylmalate/(R)-2-methylmalate dehydratase large subunit: leuC; 3-isopropylmalate/(R)-2-methylmalate dehydratase small subunit: leuD.
4. D-erythro-3-Methylmalate => 2-Oxobutanoate. 2-Oxobutanoate + CO2 + NADH + H+ <=> D-erythro-3-Methylmalate + NAD+ (R00994, EC 1.1.1.85). Catalysed by 3-isopropylmalate dehydrogenase: leuB (EPV75_04540).

## Cysteine biosynthesis, methionine => cysteine (module M00609, partly present)
1. L-Methionine => S-Adenosyl-L-methionine. Orthophosphate + Diphosphate + S-Adenosyl-L-methionine <=> ATP + L-Methionine + H2O (R00177, EC 2.5.1.6). Catalysed by S-adenosylmethionine synthetase: EPV75_10040.
2. S-Adenosyl-L-methionine => S-Adenosyl-L-homocysteine. Reaction R10404. No gene is listed for this step.
3. S-Adenosyl-L-homocysteine => S-Ribosyl-L-homocysteine. S-Adenosyl-L-homocysteine + H2O <=> S-Ribosyl-L-homocysteine + Adenine (R00194, EC 3.2.2.9). Catalysed by adenosylhomocysteine nucleosidase: mtnN (EPV75_11710).
4. S-Ribosyl-L-homocysteine => L-Homocysteine. S-Ribosyl-L-homocysteine <=> (S)-4,5-Dihydroxypentane-2,3-dione + L-Homocysteine (R01291, EC 4.4.1.21). Catalysed by S-ribosylhomocysteine lyase: EPV75_11705.
5. L-Homocysteine => L-Cystathionine. Reaction R10305. No gene is listed for this step.
6. L-Cystathionine => L-Cysteine. Reaction R01001. No gene is listed for this step.

## Formaldehyde assimilation, ribulose monophosphate pathway (module M00345, partly present)
1. D-Ribulose 5-phosphate + Formaldehyde <=> D-arabino-Hex-3-ulose 6-phosphate. Reaction R05338. No gene is listed for this step.
2. D-arabino-Hex-3-ulose 6-phosphate <=> D-Fructose 6-phosphate. Reaction R05339. No gene is listed for this step.
3. D-Fructose 6-phosphate <=> D-Fructose 1,6-bisphosphate. ATP + D-Fructose 6-phosphate <=> ADP + D-Fructose 1,6-bisphosphate (R00756, EC 2.7.1.11). Catalysed by ATP-dependent phosphofructokinase / diphosphate-dependent phosphofructokinase: EPV75_08490.
4. D-Fructose 1,6-bisphosphate <=> D-Glyceraldehyde 3-phosphate. D-Fructose 1,6-bisphosphate <=> Glycerone phosphate + D-Glyceraldehyde 3-phosphate (R01068, EC 4.1.2.13). Catalysed by fructose-bisphosphate aldolase, class II: EPV75_01810.

## Further reactions
- L-Threonine => 2-Oxobutanoate. L-Threonine <=> 2-Oxobutanoate + Ammonia (R00996, EC 4.3.1.19). Catalysed by threonine dehydratase: ilvA (EPV75_08430).
- Prephenate => Phenylpyruvate. Prephenate <=> Phenylpyruvate + H2O + CO2 (R01373, EC 4.2.1.51). Catalysed by chorismate mutase / prephenate dehydratase: pheA.
- Phenylpyruvate => L-Phenylalanine. L-Phenylalanine + 2-Oxoglutarate <=> Phenylpyruvate + L-Glutamate (R00694, EC 2.6.1.1, 2.6.1.9). Catalysed by aspartate aminotransferase: EPV75_09410; histidinol-phosphate aminotransferase: EPV75_03605, EPV75_06575.
- L-Arogenate => L-Phenylalanine. L-Arogenate <=> L-Phenylalanine + H2O + CO2 (R00691, EC 4.2.1.51). Catalysed by chorismate mutase / prephenate dehydratase: pheA.
- L-Serine => O-Acetyl-L-serine. L-Serine + Acetyl-CoA <=> O-Acetyl-L-serine + CoA (R00586, EC 2.3.1.30). Catalysed by serine O-acetyltransferase: cysE (EPV75_03730).
- D-Ribose 5-phosphate => 5-Phospho-alpha-D-ribose 1-diphosphate. ATP + D-Ribose 5-phosphate <=> AMP + 5-Phospho-alpha-D-ribose 1-diphosphate (R01049, EC 2.7.6.1). Catalysed by ribose-phosphate pyrophosphokinase: EPV75_02380.
- L-Aspartate 4-semialdehyde => L-2,4-Diaminobutanoate. L-Glutamate + L-Aspartate 4-semialdehyde <=> 2-Oxoglutarate + L-2,4-Diaminobutanoate (R06977, EC 2.6.1.76). Catalysed by diaminobutyrate-2-oxoglutarate transaminase: EPV75_01645, ectB (EPV75_03210).
- 3-Methyl-2-oxobutanoic acid => alpha-Isopropylmalate. alpha-Isopropylmalate + CoA <=> Acetyl-CoA + 3-Methyl-2-oxobutanoic acid + H2O (R01213, EC 2.3.3.13). Catalysed by 2-isopropylmalate synthase: EPV75_03705, EPV75_10370.
- alpha-Isopropylmalate => (2R,3S)-3-Isopropylmalate. (2R,3S)-3-Isopropylmalate <=> alpha-Isopropylmalate (R10170, EC 4.2.1.33). Catalysed by 3-isopropylmalate/(R)-2-methylmalate dehydratase large subunit: leuC; 3-isopropylmalate/(R)-2-methylmalate dehydratase small subunit: leuD.
- (2R,3S)-3-Isopropylmalate => 4-Methyl-2-oxopentanoate. (2R,3S)-3-Isopropylmalate + NAD+ <=> 4-Methyl-2-oxopentanoate + CO2 + NADH + H+ (R10052, EC 1.1.1.85). Catalysed by 3-isopropylmalate dehydrogenase: leuB.
- L-Aspartate <=> Oxaloacetate. L-Aspartate + 2-Oxoglutarate <=> Oxaloacetate + L-Glutamate (R00355, EC 2.6.1.1). Catalysed by aspartate aminotransferase: EPV75_09410.
- L-Aspartate => L-Asparagine. ATP + L-Aspartate + L-Glutamine + H2O <=> AMP + Diphosphate + L-Asparagine + L-Glutamate (R00578, EC 6.3.5.4). Catalysed by asparagine synthase (glutamine-hydrolysing): EPV75_03625.
- L-Glutamate => L-Glutamine. ATP + L-Glutamate + Ammonia <=> ADP + Orthophosphate + L-Glutamine (R00253, EC 6.3.1.2). Catalysed by glutamine synthetase: glnA (EPV75_03300), glnT (EPV75_09785), glnT (EPV75_10270).
- L-Glutamine => L-Glutamate. 2 L-Glutamate + NADP+ <=> L-Glutamine + 2-Oxoglutarate + NADPH + H+ (R00114, EC 1.4.1.13). Catalysed by glutamate synthase (NADPH) large chain: EPV75_10785; glutamate synthase (NADPH) small chain: EPV75_10790.
- Glycine <=> L-Serine. 5,10-Methylenetetrahydrofolate + Glycine + H2O <=> Tetrahydrofolate + L-Serine (R00945, EC 2.1.2.1). Catalysed by glycine hydroxymethyltransferase: EPV75_07605.
- L-Serine => Pyruvate. L-Serine <=> Pyruvate + Ammonia (R00220, EC 4.3.1.19). Catalysed by threonine dehydratase: ilvA.
- (S)-1-Pyrroline-5-carboxylate => L-Proline. L-Proline + NAD+ <=> (S)-1-Pyrroline-5-carboxylate + NADH + H+ (R01248, EC 1.5.1.2). Catalysed by pyrroline-5-carboxylate reductase: EPV75_10130.
- O-Acetyl-L-serine => S-Sulfo-L-cysteine. O-Acetyl-L-serine + Thiosulfate <=> S-Sulfo-L-cysteine + Acetate (R03132, EC 2.5.1.144). Catalysed by S-sulfo-L-cysteine synthase (O-acetyl-L-serine-dependent): cysM (EPV75_07190).
- L-Histidinol => L-Histidine. L-Histidinol + 2 NAD+ + H2O <=> L-Histidine + 2 NADH + 2 H+ (R01158, EC 1.1.1.23). Catalysed by histidinol dehydrogenase: hisD.
- L-Leucine <=> 4-Methyl-2-oxopentanoate. L-Leucine + 2-Oxoglutarate <=> 4-Methyl-2-oxopentanoate + L-Glutamate (R01090, EC 2.6.1.42). Catalysed by branched-chain amino acid aminotransferase: EPV75_03290, ilvE.

## Modules complete in this genome
- Valine/isoleucine biosynthesis, pyruvate => valine / 2-oxobutanoate => isoleucine (M00019)
- Serine biosynthesis, glycerate-3P => serine (M00020)
- Shikimate pathway, phosphoenolpyruvate + erythrose-4P => chorismate (M00022)
- Tryptophan biosynthesis, chorismate => tryptophan (M00023)
- Histidine biosynthesis, PRPP => histidine (M00026)
- Ornithine biosynthesis, glutamate => ornithine (M00028)
- Ectoine biosynthesis, aspartate => ectoine (M00033)
- Citrate cycle, first carbon oxidation, oxaloacetate => 2-oxoglutarate (M00010)
- Glycolysis, core module involving three-carbon compounds (M00002)
- PRPP biosynthesis, ribose-5P => PRPP (M00005)
- Proline biosynthesis, glutamate => proline (M00015)
- Lysine biosynthesis, succinyl-DAP pathway, aspartate => lysine (M00016)
- Threonine biosynthesis, aspartate => homoserine => threonine (M00018)
- Isoleucine biosynthesis, threonine => 2-oxobutanoate => isoleucine (M00570)
- Leucine biosynthesis, 2-oxoisovalerate => 2-oxoisocaproate (M00432)
- Arginine biosynthesis, ornithine => arginine (M00844)
